One subsystem of Model Exported from COBRA Toolbox (Rimmi-K/chkn26), a genome-scale metabolic model of an organism or community that the file does not name: 6 reactions and 11 genes.
The model file names no subsystems; reactions are grouped by the subsystem or pathway that their identifiers have in BiGG, VMH, KEGG or MetaCyc, so a group may be only a fragment of its pathway.

1. beta-Aminopropion aldehyde:NAD+ oxidoreductase, EC 1.2.1.3
   beta-Aminopropion aldehyde + H2O + NAD+ → beta-alanine + 2 H+ + NADH  (cytosol)
   Genes: G_426812 [ALDH7A1] or G_417615 [ALDH3A2] or G_424405 [ALDH9A1]

2. L-Histidine:beta-alanine ligase (AMP-forming) Alanine and aspartate metabolism / Histidine metabolism / beta-Alanine metabolism EC:6.3.2.11, EC 3.4.13.18, 3.14.13.20
   beta-alanine + ATP + L-histidine → AMP + carnosine + H+ + Diphosphate  (cytosol)
   Genes: G_100359387 [CARNS1] or G_421013 [CNDP2] or G_421012 [CNDP1]

3. Nalpha-(beta-alanyl)-L-histidine hydrolase IR, EC 3.4.13.18, 3.4.13.20
   carnosine + H2O → beta-alanine + L-histidine  (cytosol)
   Genes: G_421012 [CNDP1] or G_421013 [CNDP2]

4. beta-Aminopropion aldehyde:NAD+ oxidoreductase (m), EC 1.2.1.5
   beta-Aminopropion aldehyde + H2O + NAD+ → beta-alanine + 2 H+ + NADH  (mitochondria)
   Genes: (G_428812 [ALDH3B1] and G_428813 [ALDH3B2]) or G_395389 [ALDH1A3]

5. 3-Aminopropanoate:2-oxoglutarate aminotransferase (m), EC 2.6.1.19
   2-Oxoglutarate + beta-alanine ⇌ L-glutamate(1-) + 3-oxopropanoate  (mitochondria)
   Genes: G_416642 [ABAT]

6. 3-hydroxyisobutyryl-CoA hydrolase beta-Alanine metabolism / Propanoate metabolism EC:3.1.2.4
   3-hydroxypropanoyl-CoA(4-) + H2O → 3-hydroxypropionate + CoA + H+  (mitochondria)
   Genes: G_423979 [HIBCH]

Genes: G_100359387, G_421013, G_421012, G_426812, G_417615, G_424405, G_428812, G_428813, G_395389, G_416642, G_423979

Subsystem: beta-Alanine metabolism